# Porphyrin metabolism - Agathobacter rectalis M104/1
KEGG pathway era00860
Organism: Agathobacter rectalis M104/1 (Prokaryotes > Bacteria > Clostridia > Agathobacter)
Derived from the reference map by orthology, which does not show that the pathway is active here.
Class: Metabolism > Metabolism of cofactors and vitamins

Cobalamin biosynthesis, cobyrinate a,c-diamide => cobalamin (module M00122, complete in this genome)
1) Cob(II)yrinate a,c diamide => Adenosyl cobyrinate a,c diamide. 2 ATP + 2 Cob(II)yrinate a,c diamide + [Reduced NADPH---hemoprotein reductase] <=> 2 Triphosphate + 2 Adenosyl cobyrinate a,c diamide + [Oxidized NADPH---hemoprotein reductase] (R12184, EC 2.5.1.17). Catalysed by cob(I)alamin adenosyltransferase: ERE_08070.
2) Adenosyl cobyrinate a,c diamide => Adenosyl cobyrinate hexaamide. Adenosyl cobyrinate a,c diamide + 4 L-Glutamine + 4 ATP + 4 H2O <=> Adenosyl cobyrinate hexaamide + 4 L-Glutamate + 4 Orthophosphate + 4 ADP (R05225, EC 6.3.5.10). Catalysed by adenosylcobyric acid synthase: ERE_29400.
3) Adenosyl cobyrinate hexaamide => Adenosyl cobinamide. ATP + Adenosyl cobyrinate hexaamide + (R)-1-Aminopropan-2-ol <=> ADP + Orthophosphate + Adenosyl cobinamide (R07302, EC 6.3.1.10). Catalysed by adenosylcobinamide-phosphate synthase: ERE_29340.
4) Adenosyl cobinamide => Adenosyl cobinamide phosphate. Adenosyl cobinamide + ATP <=> Adenosyl cobinamide phosphate + ADP (R05221, EC 2.7.1.156). Catalysed by adenosylcobinamide kinase / adenosylcobinamide-phosphate guanylyltransferase: ERE_29380, ERE_29360. Alternatively: Adenosyl cobinamide + GTP <=> Adenosyl cobinamide phosphate + GDP (R06558, EC 2.7.1.156). Catalysed by adenosylcobinamide kinase / adenosylcobinamide-phosphate guanylyltransferase: ERE_29380, ERE_29360.
  Alternative to steps 3-4: Adenosyl cobyrinate hexaamide => Adenosyl cobinamide phosphate. Adenosyl cobyrinate hexaamide + D-1-Aminopropan-2-ol O-phosphate + ATP <=> Adenosyl cobinamide phosphate + ADP + Orthophosphate (R06529, EC 6.3.1.10). Catalysed by adenosylcobinamide-phosphate synthase: ERE_29340.
5) Adenosyl cobinamide phosphate => Adenosine-GDP-cobinamide. Adenosyl cobinamide phosphate + GTP <=> Adenosine-GDP-cobinamide + Diphosphate (R05222, EC 2.7.7.62). Catalysed by adenosylcobinamide kinase / adenosylcobinamide-phosphate guanylyltransferase: ERE_29380, ERE_29360.
6) New starting compound: Dimethylbenzimidazole => N1-(5-Phospho-alpha-D-ribosyl)-5,6-dimethylbenzimidazole. Nicotinate D-ribonucleotide + Dimethylbenzimidazole <=> Nicotinate + N1-(5-Phospho-alpha-D-ribosyl)-5,6-dimethylbenzimidazole + H+ (R04148, EC 2.4.2.21). Catalysed by nicotinate-nucleotide--dimethylbenzimidazole phosphoribosyltransferase: ERE_29390.
7) N1-(5-Phospho-alpha-D-ribosyl)-5,6-dimethylbenzimidazole => alpha-Ribazole. N1-(5-Phospho-alpha-D-ribosyl)-5,6-dimethylbenzimidazole + H2O <=> alpha-Ribazole + Orthophosphate (R04594, EC 3.1.3.73). Catalysed by alpha-ribazole phosphatase: ERE_29350.
8) Adenosine-GDP-cobinamide + alpha-Ribazole => Cobamide coenzyme. Cobamide coenzyme + GMP <=> Adenosine-GDP-cobinamide + alpha-Ribazole (R05223, EC 2.7.8.26). Catalysed by adenosylcobinamide-GDP ribazoletransferase: ERE_29370.

Cobalamin biosynthesis, anaerobic, uroporphyrinogen III => sirohydrochlorin => cobyrinate a,c-diamide (module M00924, partly present)
1) Uroporphyrinogen III => Precorrin 2. 2 S-Adenosyl-L-methionine + Uroporphyrinogen III <=> 2 S-Adenosyl-L-homocysteine + Precorrin 2 (R03194, EC 2.1.1.107). Catalysed by uroporphyrinogen III methyltransferase / synthase: ERE_21910.
2) Precorrin 2 => Sirohydrochlorin. Precorrin 2 + NAD+ <=> Sirohydrochlorin + NADH + H+ (R03947, EC 1.3.1.76). Catalysed by precorrin-2 dehydrogenase: ERE_21930.
3) Sirohydrochlorin => Cobalt-sirohydrochlorin. Sirohydrochlorin + Cobalt ion <=> Cobalt-sirohydrochlorin + 2 H+ (R05807, EC 4.99.1.3). Catalysed by sirohydrochlorin cobaltochelatase: ERE_29450.
4) Cobalt-sirohydrochlorin => Cobalt-factor III. Cobalt-sirohydrochlorin + S-Adenosyl-L-methionine <=> Cobalt-factor III + S-Adenosyl-L-homocysteine (R05808, EC 2.1.1.151). Catalysed by precorrin-2/cobalt-factor-2 C20-methyltransferase: ERE_20120.
5) Cobalt-factor III => Cobalt-precorrin 4. S-Adenosyl-L-methionine + Cobalt-factor III + Reduced acceptor <=> S-Adenosyl-L-homocysteine + Cobalt-precorrin 4 + Acceptor (R11580, EC 2.1.1.272). Catalysed by precorrin-3B C17-methyltransferase / cobalt-factor III methyltransferase: ERE_29280.
6) Cobalt-precorrin 4 => Cobalt-precorrin 5A. Cobalt-precorrin 4 + S-Adenosyl-L-methionine <=> Cobalt-precorrin 5A + S-Adenosyl-L-homocysteine (R05810, EC 2.1.1.271). Catalysed by precorrin-4/cobalt-precorrin-4 C11-methyltransferase: ERE_29300.
7) Cobalt-precorrin 5A => Cobalt-precorrin 5B. Cobalt-precorrin 5A + H2O <=> Cobalt-precorrin 5B + Acetaldehyde (R07772, EC 3.7.1.12). Catalysed by cobalt-precorrin 5A hydrolase: ERE_29290.
8) Cobalt-precorrin 5B => Cobalt-precorrin 6. Cobalt-precorrin 5B + S-Adenosyl-L-methionine <=> Cobalt-precorrin 6 + S-Adenosyl-L-homocysteine (R07773, EC 2.1.1.195). Catalysed by cobalt-precorrin-5B (C1)-methyltransferase: ERE_29310.
9) Cobalt-precorrin 6 => Cobalt-dihydro-precorrin 6. Reaction R05812. No gene is listed for this step.
10) Cobalt-dihydro-precorrin 6 => Cobalt-precorrin 7. Reaction R07774. No gene is listed for this step.
11) Cobalt-precorrin 7 => Cobalt-precorrin 8. Reaction R07775. No gene is listed for this step.
12) Cobalt-precorrin 8 => Cobyrinate. Reaction R05814. No gene is listed for this step.
13) Cobyrinate => Cob(II)yrinate a,c diamide. Cobyrinate + 2 L-Glutamine + 2 ATP + 2 H2O <=> Cob(II)yrinate a,c diamide + 2 L-Glutamate + 2 ADP + 2 Orthophosphate (R05815, EC 6.3.5.11). Catalysed by cobyrinic acid a,c-diamide synthase: ERE_29260.

Further reactions
  Precorrin 2 => Precorrin 3A. S-Adenosyl-L-methionine + Precorrin 2 <=> S-Adenosyl-L-homocysteine + Precorrin 3A + H+ (R03948, EC 2.1.1.130). Catalysed by precorrin-2/cobalt-factor-2 C20-methyltransferase: ERE_20120.
  Precorrin 3B => Precorrin 4. S-Adenosyl-L-methionine + Precorrin 3B <=> S-Adenosyl-L-homocysteine + Precorrin 4 (R05180, EC 2.1.1.131). Catalysed by precorrin-3B C17-methyltransferase / cobalt-factor III methyltransferase: ERE_29280.
  Precorrin 4 => Precorrin 5. S-Adenosyl-L-methionine + Precorrin 4 <=> S-Adenosyl-L-homocysteine + Precorrin 5 (R05181, EC 2.1.1.133). Catalysed by precorrin-4/cobalt-precorrin-4 C11-methyltransferase: ERE_29300.
  Hydrogenobyrinate => Hydrogenobyrinate a,c diamide. Hydrogenobyrinate + 2 L-Glutamine + 2 ATP + 2 H2O <=> Hydrogenobyrinate a,c diamide + 2 Orthophosphate + 2 L-Glutamate + 2 ADP (R05224, EC 6.3.5.9). Catalysed by cobyrinic acid a,c-diamide synthase: ERE_29260.
  L-Glutamate => L-Glutamyl-tRNA(Glu). tRNA(Glu) + L-Glutamate + ATP <=> L-Glutamyl-tRNA(Glu) + Diphosphate + AMP (R05578, EC 6.1.1.17). Catalysed by glutamyl-tRNA synthetase: ERE_28250.
  Porphobilinogen => Hydroxymethylbilane. 4 Porphobilinogen + H2O <=> Hydroxymethylbilane + 4 Ammonia (R00084, EC 2.5.1.61). Catalysed by hydroxymethylbilane synthase: ERE_21920.
  Hydroxymethylbilane => Uroporphyrinogen III. Hydroxymethylbilane <=> Uroporphyrinogen III + H2O (R03165, EC 4.2.1.75). Catalysed by uroporphyrinogen III methyltransferase / synthase: ERE_21910.
  Cob(I)yrinate a,c diamide => Adenosyl cobyrinate a,c diamide. Cob(I)yrinate a,c diamide + ATP <=> Adenosyl cobyrinate a,c diamide + Triphosphate (R05220, EC 2.5.1.17). Catalysed by cob(I)alamin adenosyltransferase: ERE_08070.
  Cob(I)alamin => Cobamide coenzyme. ATP + Cob(I)alamin <=> Triphosphate + Cobamide coenzyme (R01492, EC 2.5.1.17). Catalysed by cob(I)alamin adenosyltransferase: ERE_08070.
  L-Threonine O-3-phosphate => D-1-Aminopropan-2-ol O-phosphate. L-Threonine O-3-phosphate <=> D-1-Aminopropan-2-ol O-phosphate + CO2 (R06530, EC 4.1.1.81). Catalysed by threonine-phosphate decarboxylase: ERE_28300, ERE_29330.
  Cobinamide => Adenosyl cobinamide. ATP + Cobinamide <=> Triphosphate + Adenosyl cobinamide (R07268, EC 2.5.1.17). Catalysed by cob(I)alamin adenosyltransferase: ERE_08070.

Modules complete in this genome
  Cobalamin biosynthesis, cobyrinate a,c-diamide => cobalamin (M00122)
